Pathway: Degradation of aromatic compounds - Candidatus Blochmannia vicinus (nom. nud.)
KEGG pathway bvx01220
Organism: Candidatus Blochmannia vicinus (nom. nud.) (Prokaryotes > Bacteria > Enterobacteria > Blochmanniella)
Projected from a reference pathway through KEGG orthologs, so not all of it need apply to this organism.
Class: Pathway map

Reactions
- Phenol => 4-Hydroxybenzoate. 4-Hydroxybenzoate <=> Phenol + CO2 (R01238, EC 4.1.1.61). Catalysed by flavin prenyltransferase: M9408_00205.
